One subsystem of ecModel_batch (SysBioChalmers/EnzymeConstrained_humanModels), a genome-scale metabolic model of Homo sapiens: 39 reactions and 6 genes.

- GTP [cytosol] + H2O [cytosol] + 0.0071225 prot_P30793 [extracellular] → 6-[(1S,2R)-1,2-dihydroxy-3-triphosphooxypropyl]-7,8-dihydropterin [cytosol] + formate [cytosol] + H+ [cytosol]. (No1), encoded by GCH1.
- 6-[(1S,2R)-1,2-dihydroxy-3-triphosphooxypropyl]-7,8-dihydropterin [cytosol] + 0.0086806 prot_Q03393 [extracellular] → 6-pyruvoyltetrahydropterin [cytosol] + triphosphate [cytosol]. (No1), encoded by PTS.
- 6-pyruvoyltetrahydropterin [cytosol] + 2 H+ [cytosol] + 2 NADPH [cytosol] + 0.00017253 prot_P35270 [extracellular] → 2 NADP+ [cytosol] + tetrahydrobiopterin [cytosol]. (No1), encoded by SPR.
- 2 NADP+ [cytosol] + tetrahydrobiopterin [cytosol] + 0.00017253 prot_P35270 [extracellular] → 6-pyruvoyltetrahydropterin [cytosol] + 2 H+ [cytosol] + 2 NADPH [cytosol]. (reversible) (No1), encoded by SPR.
- 6-pyruvoyltetrahydropterin [cytosol] + H+ [cytosol] + NADPH [cytosol] + 0.00017253 prot_P35270 [extracellular] → 6-lactoyl-5,6,7,8-tetrahydropterin [cytosol] + NADP+ [cytosol]. (No1), encoded by SPR.
- 6-lactoyl-5,6,7,8-tetrahydropterin [cytosol] + H+ [cytosol] + NADPH [cytosol] + 0.00017253 prot_P35270 [extracellular] → NADP+ [cytosol] + tetrahydrobiopterin [cytosol]. (No1), encoded by SPR.
- NADP+ [cytosol] + tetrahydrobiopterin [cytosol] + 1.3889e-06 prot_P09417 [extracellular] → dihydrobiopterin [cytosol] + H+ [cytosol] + NADPH [cytosol]. (reversible) (No1), encoded by QDPR.
- dihydrobiopterin [cytosol] + H+ [cytosol] + NADPH [cytosol] + 1.3889e-05 prot_P09417 [extracellular] → NADP+ [cytosol] + tetrahydrobiopterin [cytosol]. (No1), encoded by QDPR.
- 6-[(1S,2R)-1,2-dihydroxy-3-triphosphooxypropyl]-7,8-dihydropterin [cytosol] + 3 H2O [cytosol] + 2.8607e-07 prot_P05186 [extracellular] → dihydroneopterin [cytosol] + 2 H+ [cytosol] + 3 Pi [cytosol]. (No1), encoded by ALPL.
- 6-[(1S,2R)-1,2-dihydroxy-3-triphosphooxypropyl]-7,8-dihydropterin [cytosol] + H2O [cytosol] + 0.0071225 prot_P30793 [extracellular] → 2,5-diamino-6-(5-triphosphoryl-3,4-trihydroxy-2-oxopentyl)-amino-4-oxopyrimidine [cytosol]. (reversible) (No1), encoded by GCH1.
- 2,5-diamino-6-(5-triphosphoryl-3,4-trihydroxy-2-oxopentyl)-amino-4-oxopyrimidine [cytosol] + 0.0071225 prot_P30793 [extracellular] → 6-[(1S,2R)-1,2-dihydroxy-3-triphosphooxypropyl]-7,8-dihydropterin [cytosol] + H2O [cytosol]. (No1), encoded by GCH1.
- 2,5-diamino-6-(5-triphosphoryl-3,4-trihydroxy-2-oxopentyl)-amino-4-oxopyrimidine [cytosol] + 0.0071225 prot_P30793 [extracellular] → 2,5-diaminopyrimidine nucleoside triphosphate [cytosol]. (No1), encoded by GCH1.
- 2,5-diaminopyrimidine nucleoside triphosphate [cytosol] + formate [cytosol] + H+ [cytosol] + 0.0071225 prot_P30793 [extracellular] → formamidopyrimidine nucleoside triphosphate [cytosol] + H2O [cytosol]. (No1), encoded by GCH1.
- formamidopyrimidine nucleoside triphosphate [cytosol] + H2O [cytosol] + 0.0071225 prot_P30793 [extracellular] → 2,5-diaminopyrimidine nucleoside triphosphate [cytosol] + formate [cytosol] + H+ [cytosol]. (reversible) (No1), encoded by GCH1.
- 2,5-diaminopyrimidine nucleoside triphosphate [cytosol] + 0.0071225 prot_P30793 [extracellular] → 2,5-diamino-6-(5-triphosphoryl-3,4-trihydroxy-2-oxopentyl)-amino-4-oxopyrimidine [cytosol]. (reversible) (No1), encoded by GCH1.
- GTP [nucleus] + H2O [nucleus] + 0.0071225 prot_P30793 [extracellular] → 6-[(1S,2R)-1,2-dihydroxy-3-triphosphooxypropyl]-7,8-dihydropterin [nucleus] + formate [nucleus] + H+ [nucleus]. (No1), encoded by GCH1.
- 6-[(1S,2R)-1,2-dihydroxy-3-triphosphooxypropyl]-7,8-dihydropterin [nucleus] + 0.0086806 prot_Q03393 [extracellular] → 6-pyruvoyltetrahydropterin [nucleus] + triphosphate [nucleus]. (No1), encoded by PTS.
- 6-pyruvoyltetrahydropterin [nucleus] + 2 H+ [nucleus] + 2 NADPH [nucleus] + 0.00017253 prot_P35270 [extracellular] → 2 NADP+ [nucleus] + tetrahydrobiopterin [nucleus]. (No1), encoded by SPR.
- 6-[(1S,2R)-1,2-dihydroxy-3-triphosphooxypropyl]-7,8-dihydropterin [nucleus] + H2O [nucleus] + 0.0071225 prot_P30793 [extracellular] → 2,5-diamino-6-(5-triphosphoryl-3,4-trihydroxy-2-oxopentyl)-amino-4-oxopyrimidine [nucleus]. (reversible) (No1), encoded by GCH1.
- 2,5-diamino-6-(5-triphosphoryl-3,4-trihydroxy-2-oxopentyl)-amino-4-oxopyrimidine [nucleus] + 0.0071225 prot_P30793 [extracellular] → 6-[(1S,2R)-1,2-dihydroxy-3-triphosphooxypropyl]-7,8-dihydropterin [nucleus] + H2O [nucleus]. (No1), encoded by GCH1.
- 2,5-diamino-6-(5-triphosphoryl-3,4-trihydroxy-2-oxopentyl)-amino-4-oxopyrimidine [nucleus] + 0.0071225 prot_P30793 [extracellular] → 2,5-diaminopyrimidine nucleoside triphosphate [nucleus]. (No1), encoded by GCH1.
- 2,5-diaminopyrimidine nucleoside triphosphate [nucleus] + formate [nucleus] + H+ [nucleus] + 0.0071225 prot_P30793 [extracellular] → formamidopyrimidine nucleoside triphosphate [nucleus] + H2O [nucleus]. (No1), encoded by GCH1.
- formamidopyrimidine nucleoside triphosphate [nucleus] + H2O [nucleus] + 0.0071225 prot_P30793 [extracellular] → 2,5-diaminopyrimidine nucleoside triphosphate [nucleus] + formate [nucleus] + H+ [nucleus]. (reversible) (No1), encoded by GCH1.
- 2,5-diaminopyrimidine nucleoside triphosphate [nucleus] + 0.0071225 prot_P30793 [extracellular] → 2,5-diamino-6-(5-triphosphoryl-3,4-trihydroxy-2-oxopentyl)-amino-4-oxopyrimidine [nucleus]. (reversible) (No1), encoded by GCH1.
- GTP [cytosol] + H2O [cytosol] + 0.0071225 prot_P30793 [extracellular] → formamidopyrimidine nucleoside triphosphate [cytosol]. (No1), encoded by GCH1.
- GTP [nucleus] + H2O [nucleus] + 0.0071225 prot_P30793 [extracellular] → formamidopyrimidine nucleoside triphosphate [nucleus]. (No1), encoded by GCH1.
- 4alpha-hydroxytetrahydrobiopterin [cytosol] + 1.1574e-05 prot_P61457 [extracellular] → H2O [cytosol] + O2-4a-cyclic-tetrahydrobiopterin [cytosol]. (No1), encoded by PCBD1.
- O2-4a-cyclic-tetrahydrobiopterin [cytosol] + 1.1574e-05 prot_P61457 [extracellular] → quinonoid dihydrobiopterin [cytosol]. (No1), encoded by PCBD1.
- quinonoid dihydrobiopterin [cytosol] + 1.1574e-05 prot_P61457 [extracellular] → O2-4a-cyclic-tetrahydrobiopterin [cytosol]. (reversible) (No1), encoded by PCBD1.
- H2O [cytosol] + O2-4a-cyclic-tetrahydrobiopterin [cytosol] + 1.1574e-05 prot_P61457 [extracellular] → 4alpha-hydroxytetrahydrobiopterin [cytosol]. (reversible) (No1), encoded by PCBD1.
- 4alpha-hydroxytetrahydrobiopterin [cytosol] + 1.1574e-05 prot_P61457 [extracellular] → H2O [cytosol] + quinonoid dihydrobiopterin [cytosol]. (No1), encoded by PCBD1.
- H2O [cytosol] + quinonoid dihydrobiopterin [cytosol] + 1.1574e-05 prot_P61457 [extracellular] → 4alpha-hydroxytetrahydrobiopterin [cytosol]. (reversible) (No1), encoded by PCBD1.
- 4alpha-hydroxytetrahydrobiopterin [cytosol] + 1.1574e-05 prot_P61457 [extracellular] → dihydrobiopterin [cytosol] + H2O [cytosol]. (No1), encoded by PCBD1.
- 4alpha-hydroxytetrahydrobiopterin [nucleus] + 1.1574e-05 prot_P61457 [extracellular] → H2O [nucleus] + O2-4a-cyclic-tetrahydrobiopterin [nucleus]. (No1), encoded by PCBD1.
- O2-4a-cyclic-tetrahydrobiopterin [nucleus] + 1.1574e-05 prot_P61457 [extracellular] → quinonoid dihydrobiopterin [nucleus]. (No1), encoded by PCBD1.
- quinonoid dihydrobiopterin [nucleus] + 1.1574e-05 prot_P61457 [extracellular] → O2-4a-cyclic-tetrahydrobiopterin [nucleus]. (reversible) (No1), encoded by PCBD1.
- H2O [nucleus] + O2-4a-cyclic-tetrahydrobiopterin [nucleus] + 1.1574e-05 prot_P61457 [extracellular] → 4alpha-hydroxytetrahydrobiopterin [nucleus]. (reversible) (No1), encoded by PCBD1.
- 4alpha-hydroxytetrahydrobiopterin [nucleus] + 1.1574e-05 prot_P61457 [extracellular] → H2O [nucleus] + quinonoid dihydrobiopterin [nucleus]. (No1), encoded by PCBD1.
- H2O [nucleus] + quinonoid dihydrobiopterin [nucleus] + 1.1574e-05 prot_P61457 [extracellular] → 4alpha-hydroxytetrahydrobiopterin [nucleus]. (reversible) (No1), encoded by PCBD1.

Genes: GCH1, PTS, SPR, QDPR, PCBD1, ALPL

Subsystem: Biopterin metabolism